861.5 (emmamglass/Bacterial_Pathogens_GENRE_Database): Tryptophan metabolism
Organism: Fusobacterium ulcerans
6 reactions and 7 genes.
The model file names no subsystems; reactions are grouped by the subsystem or pathway that their identifiers have in BiGG, VMH, KEGG or MetaCyc, so a group may be only a fragment of its pathway.
Identifiers like lagg:B0E33_10030 are KEGG genes, often of other species, which seem to stand in for this genome's matching genes.

1. Indole Acetamide Hydrolase, EC 3.5.1.4
   Indole-3-acetamide + H2O -> Indoleacetate + NH3  (cytosol)
   Genes: lagg:B0E33_10030 or fpf:DCC35_10675 or ful:C4N20_07140

2. 3-Indoleacetonitrile aminohydrolase, EC 3.5.5.1
   3-Indoleacetonitrile + 2 H2O <-> NH3 + Indoleacetate  (cytosol)
   Genes: gms:SOIL9_79060 or ful:C4N20_08085

3. Arylformamidase, EC 3.5.1.9
   N-Formylkynurenine + H2O <-> L-Kynurenine + Formate + H+  (cytosol)
   Genes: ctet:BN906_01979

4. Aryl-formylamine amidohydrolase, EC 3.5.1.9
   5-Hydroxy-N-formylkynurenine + H2O <-> 5-Hydroxykynurenine + Formate + H+  (cytosol)
   Genes: ctet:BN906_01979

5. N-Formylanthranilate amidohydrolase, EC 3.5.1.9
   Formylanthranilate + H2O <-> Formate + H+ + Anthranilate  (cytosol)
   Genes: ctet:BN906_01979

6. 2-Aminomuconate Aminohydrolase, EC 3.5.99.5
   o-Aminomuconate + H2O -> 4-Oxalocrotonate + NH3  (cytosol)
   Genes: sufl:FIL70_14010